AGORA 1.03 Anaerococcus vaginalis ATCC 51170: Folate metabolism
Organism: Anaerococcus vaginalis ATCC 51170
19 reactions and 10 genes.

- ATP + Dihydropteroate + L-glutamate(1-) -> ADP + 7,8-Dihydrofolate + proton + hydrogenphosphate in the cytosol. dihydrofolate synthase (EC 6.3.2.12, 6.3.2.17), encoded by 655811.4.peg.1724.
- 7,8-Dihydrofolate + Nicotinamide adenine dinucleotide phosphate <-> Folate + Nicotinamide adenine dinucleotide phosphate - reduced in the cytosol. dihydrofolate reductase, encoded by g.2788.peg.173.
- 7,8-Dihydrofolate + proton + Nicotinamide adenine dinucleotide phosphate - reduced <-> Nicotinamide adenine dinucleotide phosphate + 5,6,7,8-Tetrahydrofolate in the cytosol. Dihydrofolate Reductase (EC 1.5.1.3), encoded by 655811.4.peg.1226.
- ATP + 4 L-glutamate(1-) + 5,6,7,8-Tetrahydrofolate -> pentaglutamyl folate (THF) + ADP + 3 Water + proton + hydrogenphosphate in the cytosol. Folylpolyglutamate Synthetase, encoded by 655811.4.peg.1724.
- ATP + L-glutamate(1-) + 5,6,7,8-Tetrahydrofolate -> ADP + proton + hydrogenphosphate + Tetrahydrofolyl-[Glu](2) in the cytosol. TetrahydrofolateL-glutamate gamma-ligase (ADP-forming) (EC 6.3.2.17), encoded by g.2788.peg.844 and g.2788.peg.844.
- ATP + Formate + 5,6,7,8-Tetrahydrofolate -> 10-Formyltetrahydrofolate + ADP + hydrogenphosphate in the cytosol. Formate-Tetrahydrofolate Ligase, encoded by g.2788.peg.883.
- 10-Formyltetrahydrofolate + ATP + 4 L-glutamate(1-) -> 10-formyltetrahydrofolate-[Glu](5) + ADP + 3 Water + proton + hydrogenphosphate in the cytosol. Folylpolyglutamate Synthetase (10Fthf), encoded by g.2788.peg.844 and g.2788.peg.844.
- Water + 5,10-Methenyltetrahydrofolate <-> 10-Formyltetrahydrofolate + proton in the cytosol. Methenyltetrahydrofolate Cyclohydrolase (EC 1.5.1.15, 3.5.4.9), encoded by g.2788.peg.883 or (g.2788.peg.926 and g.2788.peg.926).
- 5-Formiminotetrahydrofolate + L-glutamate(1-) <-> N-Formimidoyl-L-glutamate + proton + 5,6,7,8-Tetrahydrofolate in the cytosol. Glutamate formiminotransferase (EC 2.1.2.5) @ Glutamate formyltransferase, encoded by g.2788.peg.939.
- Glycine + Nicotinamide adenine dinucleotide + 5,6,7,8-Tetrahydrofolate -> carbon dioxide + 5,10-Methylenetetrahydrofolate + Nicotinamide adenine dinucleotide - reduced + Ammonium in the cytosol. Glycine Cleavage System (EC 1.4.4.2, 1.8.1.4, 2.1.2.10), encoded by g.2788.peg.365.
- 5-Methyltetrahydrofolate + Nicotinamide adenine dinucleotide phosphate <-> 2 proton + 5,10-Methylenetetrahydrofolate + Nicotinamide adenine dinucleotide phosphate - reduced in the cytosol. methylenetetrahydrofolate reductase NADPH2, encoded by unknown gene.
- 5,10-Methylenetetrahydrofolate + Nicotinamide adenine dinucleotide phosphate <-> 5,10-Methenyltetrahydrofolate + Nicotinamide adenine dinucleotide phosphate - reduced in the cytosol. Methylenetetrahydrofolate Dehydrogenase (NADP) (EC 1.5.1.5), encoded by g.2788.peg.926 and g.2788.peg.926.
- 5-formyltetrahydrofolate(2-) + proton <-> Water + 5,10-Methenyltetrahydrofolate in the cytosol. aminomethyltransferase, encoded by g.2788.peg.365.
- 5,10-Methylenetetrahydrofolate + Nicotinamide adenine dinucleotide <-> 5,10-Methenyltetrahydrofolate + Nicotinamide adenine dinucleotide - reduced in the cytosol. Methylenetetrahydrofolate Dehydrogenase (NAD) (EC 1.5.1.15), no gene assigned.
- 5-formyltetrahydrofolate(2-) + ATP -> ADP + 5,10-Methenyltetrahydrofolate + hydrogenphosphate in the cytosol. 5-Formethyltetrahydrofolate Cyclo-Ligase (EC 6.3.3.2), encoded by g.2788.peg.1628.
- GTP + Water -> Formamidopyrimidine nucleoside triphosphate in the cytosol. GTP 7, 8-8, 9-Dihydrolase (EC 3.5.4.16), encoded by g.2788.peg.1005.
- Formamidopyrimidine nucleoside triphosphate + Water -> 2,5-Diaminopyrimidine nucleoside triphosphate + Formate + proton in the cytosol. Formamidopyrimidine Nucleoside Triphosphate 7, 8-8, 9-Dihydrolase (EC 3.5.4.16), encoded by g.2788.peg.1005.
- 2,5-Diaminopyrimidine nucleoside triphosphate -> 2,5-Diamino-6-(5-triphosphoryl-3,4-trihydroxy-2-oxopentyl)- amino-4-oxopyrimidine in the cytosol. GTP 7, 8-8, 9-Dihydrolase (EC 3.5.4.16), encoded by g.2788.peg.1005.
- 7,8-dihydroneopterin 3-triphosphate(4-) + Water -> 2,5-Diamino-6-(5-triphosphoryl-3,4-trihydroxy-2-oxopentyl)- amino-4-oxopyrimidine in the cytosol. 2-Amino-4-Hydroxy-6- (Erythro-1, 2, 3-Trihydroxypropyl) Dihydropteridine Triphosphate 7, 8-8, 9-Dihydrolase (EC 3.5.4.16), encoded by g.2788.peg.1005.